# Phospholipid Biosynthesis CL(12:0/14:1(11Z)/22:0/22:1(9Z)) (PW758053)

Organism: Escherichia coli
Category: Metabolic

## Summary
Phospholipids are membrane components in E. coli. The major phospholipids of E. coli are phosphatidylethanolamine, phosphatidylglycerol and cardiolipin. All phospholipids contain sn-glycerol-3-phosphate esterified with fatty acids at the sn-1 and sn-2 positions. The reaction starts from a glycerone phosphate (dihydroxyacetone phosphate) produced in glycolysis. The glycerone phosphate is transformed to a sn-glycerol 3-phosphate (glycerol 3 phosphate) by NADPH driven glycerol-3-phosphate dehydrogenase. Sn-glycerol 3-phosphate is transformed to a 1-acyl-sn-glycerol 3-phosphate(1-oleyl-2-lyso-phosphatidate , 1-palmitoylglycerol 3-phosphate , 1-stearoyl-sn-glycerol 3-phosphate). This can be achieve by a sn-glycerol-3-phosphate 1-0-acyltransferase that interacts either with a long-chain acyl-CoA or with an acyl-[acp]. The 1-acyl-sn-glycerol 3-phosphate is transformed into a 1,2-diacyl-sn-glycerol 3-phosphate through a 1-acylglycerol-3-phosphate O-acyltransferase. This compound is then converted into a CPD-diacylglycerol through a CTP (phosphatidate cytididyltransferase. CPD-diacylglycerol can be transformed either to a L-1-phosphatidylserine or a L-1-phosphatidylglycerol-phosphate through a phosphatidylserine synthase or a phosphatidylglycerophosphate synthase respectively. The L-1-phosphatidylserine transforms into L-1-phosphatidylethanolamine through a phosphatidylserine decarboxylase, o the other hand L-1-phosphatidylglycerol-phosphate gets transformed into a L-1-phosphatidyl-glycerol through a phosphatidylglycerophosphatase. These 2 products combines produce a cardiolipin and a ethanolamine. The L-1 phosphatidyl-glycerol can also interact with cardiolipin synthase resulting in a glycerol and a cardiolipin.

## References
PMID 26443744